One subsystem of Lactobacillus plantarum strain MHO2.9 (Tjmoutinho/Lactobacillus), a genome-scale metabolic model of Lactiplantibacillus plantarum: 21 reactions and 31 genes.
The model file names no subsystems; reactions are grouped by the subsystem or pathway that their identifiers have in BiGG, VMH, KEGG or MetaCyc, so a group may be only a fragment of its pathway.

- ATP + L-Aspartate <-> ADP + 4-Phospho-L-aspartate in the cytosol. ATP:L-aspartate 4-phosphotransferase (EC 2.7.2.4), encoded by (1590_._338_._peg_._1062 or 1590_._338_._peg_._491) or 1590_._338_._peg_._1512.
- NADPH + H+ + 4-Phospho-L-aspartate -> NADP + Phosphate + L-Aspartate4-semialdehyde in the cytosol. L-Aspartate-4-semialdehyde:NADP+ oxidoreductase (phosphorylating) (EC 1.2.1.11), encoded by 1590_._338_._peg_._1211 or 1590_._338_._peg_._1211.
- NAD + L-Homoserine <-> NADH + H+ + L-Aspartate4-semialdehyde in the cytosol. L-Homoserine:NAD+ oxidoreductase (EC 1.1.1.3), encoded by (1590_._338_._peg_._1184 or 1590_._338_._peg_._1347) or (1590_._338_._peg_._1184 or 1590_._338_._peg_._1347).
- NADP + L-Homoserine <-> NADPH + H+ + L-Aspartate4-semialdehyde in the cytosol. L-Homoserine:NADP+ oxidoreductase (EC 1.1.1.3), encoded by (1590_._338_._peg_._1184 or 1590_._338_._peg_._1347) or (1590_._338_._peg_._1184 or 1590_._338_._peg_._1347).
- ATP + Glycerate <-> ADP + H+ + 3-Phosphoglycerate in the cytosol. ATP:(R)-glycerate 3-phosphotransferase (EC 2.7.1.31), encoded by 1590_._338_._peg_._1732 or 1590_._338_._peg_._276.
- NAD + 3-Phosphoglycerate <-> NADH + H+ + 3-Phosphonooxypyruvate in the cytosol. 3-Phospho-D-glycerate:NAD+ 2-oxidoreductase (EC 1.1.1.95), encoded by 1590_._338_._peg_._484 or 1590_._338_._peg_._792 or 1590_._338_._peg_._889.
- 2-Oxoglutarate + phosphoserine <-> L-Glutamate + 3-Phosphonooxypyruvate in the cytosol. 3-Phosphoserine:2-oxoglutarate aminotransferase (EC 2.6.1.52), encoded by 1590_._338_._peg_._791.
- NADP + Glycerate <-> NADPH + H+ + Hydroxypyruvate in the cytosol. D-Glycerate:NADP+ 2-oxidoreductase (EC 1.1.1.79, 1.1.1.81), encoded by 1590_._338_._peg_._1483 or 1590_._338_._peg_._1483.
- NAD + Glycerate <-> NADH + H+ + Hydroxypyruvate in the cytosol. D-Glycerate:NAD+ 2-oxidoreductase (EC 1.1.1.26, 1.1.1.29, 1.1.1.81), encoded by 1590_._338_._peg_._1483 or 1590_._338_._peg_._1483 or 1590_._338_._peg_._1483.
- ATP + L-Homoserine <-> ADP + H+ + O-Phospho-L-homoserine in the cytosol. ATP:L-homoserine O-phosphotransferase (EC 2.7.1.39), encoded by 1590_._338_._peg_._1346.
- H2O + O-Phospho-L-homoserine -> Phosphate + L-Threonine in the cytosol. O-phospho-L-homoserine phosphate-lyase (adding water;L-threonine-forming) (EC 4.2.3.1, 4.2.99.2), encoded by 1590_._338_._peg_._917.
- Glycine + L-Arginine <-> Ornithine + Glycocyamine in the cytosol. L-Arginine:glycine amidinotransferase (EC 2.1.4.1), encoded by 1590_._338_._peg_._257.
- NADP + Choline <-> NADPH + H+ + Betaine aldehyde in the cytosol. rxn12191 (EC 1.1.1.-, 1.1.1.1), encoded by 1590_._338_._peg_._151 or 1590_._338_._peg_._2079 or 1590_._338_._peg_._2228 or 1590_._338_._peg_._3057 or 1590_._338_._peg_._688 or 1590_._338_._peg_._689.
- NAD + Choline <-> NADH + H+ + Betaine aldehyde in the cytosol. choline dehydrogenase (EC 1.1.1.1), encoded by 1590_._338_._peg_._151 or 1590_._338_._peg_._2079 or 1590_._338_._peg_._2228 or 1590_._338_._peg_._3057 or 1590_._338_._peg_._688 or 1590_._338_._peg_._689.
- H2O + Cystathionine -> NH3 + L-Cysteine + 2-Oxobutyrate in the cytosol. L-cystathionine cysteine-lyase (deaminating; 2-oxobutanoate-forming) (EC 4.4.1.1), encoded by 1590_._338_._peg_._753.
- L-Serine + H+ + H2S <-> H2O + L-Cysteine in the cytosol. L-serine hydro-lyase (adding hydrogen sulfide, L-cysteine-forming) (EC 4.2.1.22), encoded by 1590_._338_._peg_._752.
- D-Serine -> NH3 + Pyruvate in the cytosol. D-serine ammonia-lyase (EC 4.3.1.18), encoded by 1590_._338_._peg_._901.
- L-Serine -> NH3 + Pyruvate in the cytosol. L-serine ammonia-lyase (EC 4.2.1.13, 4.3.1.17, 4.3.1.19), encoded by 1590_._338_._peg_._1533 and 1590_._338_._peg_._1534.
- H2O + Glycine + 5-10-Methylenetetrahydrofolate <-> L-Serine + Tetrahydrofolate in the cytosol. 5,10-Methylenetetrahydrofolate:glycine hydroxymethyltransferase (EC 2.1.2.1), encoded by 1590_._338_._peg_._1118.
- L-Serine + Indoleglycerol phosphate -> H2O + L-Tryptophan + Glyceraldehyde3-phosphate in the cytosol. L-serine hydro-lyase [adding 1-C-(indol-3-yl)glycerol 3-phosphate; L-tryptophan and glyceraldehyde-3-phosphate-forming] (EC 4.2.1.20), encoded by 1590_._338_._peg_._2934 and 1590_._338_._peg_._2935.
- Tetrahydrofolate + S-Aminomethyldihydrolipoylprotein -> NH3 + 5-10-Methylenetetrahydrofolate + Dihydrolipolprotein in the cytosol. S-aminomethyldihydrolipoylprotein:(6S)-tetrahydrofolate aminomethyltransferase (ammonia-forming) (EC 2.1.2.10), encoded by 1590_._338_._peg_._952.

Genes: 1590_._338_._peg_._1533, 1590_._338_._peg_._1534, 1590_._338_._peg_._1062, 1590_._338_._peg_._491, 1590_._338_._peg_._1512, 1590_._338_._peg_._1732, 1590_._338_._peg_._276, 1590_._338_._peg_._1118, 1590_._338_._peg_._1184, 1590_._338_._peg_._1347, 1590_._338_._peg_._1211, 1590_._338_._peg_._1483, 1590_._338_._peg_._1346, 1590_._338_._peg_._257, 1590_._338_._peg_._151, 1590_._338_._peg_._2079, 1590_._338_._peg_._2228, 1590_._338_._peg_._3057, 1590_._338_._peg_._688, 1590_._338_._peg_._689, 1590_._338_._peg_._917, 1590_._338_._peg_._752, 1590_._338_._peg_._484, 1590_._338_._peg_._792, 1590_._338_._peg_._889, 1590_._338_._peg_._952, 1590_._338_._peg_._753, 1590_._338_._peg_._901, 1590_._338_._peg_._2934, 1590_._338_._peg_._2935, 1590_._338_._peg_._791

Subsystem: Glycine, serine and threonine metabolism